Nucleotides and nucleic acids in an organism or community that the file does not name
Subsystem of SRR9220747.asm1 (Gibbons-Lab/2021_microbiome_course_data), a genome-scale metabolic model of an organism or community that the file does not name. It holds 3 reactions and 2 genes.
The model file names no subsystems; reactions are grouped by the subsystem or pathway that their identifiers have in BiGG, VMH, KEGG or MetaCyc, so a group may be only a fragment of its pathway.

reaction | equation | compartment | EC | gene rule | PMID
PRFGS_1: Phosphoribosylformylglycinamidine synthase | ATP + N2-Formyl-N1-(5-phospho-D-ribosyl)glycinamide + L-Glutamine + H2O => ADP + 2-(Formamido)-N1-(5-phospho-D-ribosyl)acetamidine + L-Glutamate + 2 H+ + Phosphate | cytosol | 6.3.5.3 | k141_33_63 | -
PRAIS_1: Phosphoribosylaminoimidazole synthetase | ATP + 2-(Formamido)-N1-(5-phospho-D-ribosyl)acetamidine => ADP + 5-amino-1-(5-phospho-D-ribosyl)imidazole + H+ + Phosphate | cytosol | 6.3.3.1 | k141_33_59 | -
URIC: Uricase | 2 H2O + O2 + Urate => Allantoin + CO2 + Hydrogen peroxide | cytosol | 1.7.3.3 | - | -